One subsystem of KBase model GCF_000328765.2, a genome-scale metabolic model of Tepidanaerobacter acetatoxydans Re1: 14 reactions and 14 genes.
The model file names no subsystems; reactions are grouped by the subsystem or pathway that their identifiers have in BiGG, VMH, KEGG or MetaCyc, so a group may be only a fragment of its pathway.

- 2-Oxoglutarate + L-histidinol-phosphate ⇌ L-Glutamate + imidazole acetol-phosphate in the cytosol. 5-Amino-2-oxopentanoate:2-oxoglutarate aminotransferase (EC 2.6.1.9), encoded by TEPIRE1_RS03355 and TEPIRE1_RS10160. KEGG R03243.
- L-Glutamate + 5-Formiminotetrahydrofolate ⇌ Tetrahydrofolate + N-Formimino-L-glutamate in the cytosol. 5-Formiminotetrahydrofolate:L-glutamate N-formiminotransferase (EC 2.1.2.5), encoded by TEPIRE1_RS03940. KEGG R02287.
- ATP + PRPP → PPi + H+ + Phosphoribosyl-ATP in the cytosol. 1-(5-phospho-D-ribosyl)-ATP:diphosphate phospho-alpha-D-ribosyl-transferase (EC 2.4.2.17), encoded by TEPIRE1_RS03350 or TEPIRE1_RS03345. KEGG R01071.
- H2O + Phosphoribosyl-ATP → PPi + 2 H+ + Phosphoribosyl-AMP in the cytosol. Phosphoribosyl-ATP pyrophosphohydrolase (EC 3.6.1.31), encoded by TEPIRE1_RS03375. KEGG R04035.
- H2O + Phosphoribosyl-AMP ⇌ phosphoribosylformiminoaicar-phosphate in the cytosol. 1-(5-phospho-D-ribosyl)-AMP 1,6-hydrolase (EC 3.5.4.19), encoded by TEPIRE1_RS03375. KEGG R04037.
- H+ + phosphoribosylformiminoaicar-phosphate ⇌ phosphoribulosylformimino-AICAR-phosphate in the cytosol. N-(5'-Phospho-D-ribosylformimino)-5-amino-1- (5''-phospho-D-ribosyl)-4-imidazolecarboxamide ketol-isomerase (EC 5.3.1.16), encoded by TEPIRE1_RS03365. KEGG R04640.
- L-Glutamine + phosphoribulosylformimino-AICAR-phosphate → L-Glutamate + 2 H+ + D-erythro-imidazol-glycerol-phosphate + AICAR in the cytosol. Imidazole-glycerol-3-phosphate synthase (EC 2.4.2.-, 4.1.3.-, 4.3.2.10), encoded by TEPIRE1_RS03370. KEGG R04558.
- D-erythro-imidazol-glycerol-phosphate → H2O + imidazole acetol-phosphate in the cytosol. D-erythro-1-(Imidazol-4-yl)glycerol 3-phosphate hydro-lyase (EC 4.2.1.19), encoded by TEPIRE1_RS03360. KEGG R03457.
- H2O + L-histidinol-phosphate → Phosphate + L-Histidinol in the cytosol. L-Histidinol-phosphate phosphohydrolase (EC 3.1.3.15), encoded by TEPIRE1_RS04365. KEGG R03013.
- NAD + L-Histidinol ⇌ NADH + H+ + L-Histidinal in the cytosol. L-Histidinol:NAD+ oxidoreductase (EC 1.1.1.23), encoded by TEPIRE1_RS05060. KEGG R03012.
- H2O + NAD + L-Histidinal → NADH + 2 H+ + L-Histidine in the cytosol. L-Histidinal:NAD+ oxidoreductase (EC 1.1.1.23), encoded by TEPIRE1_RS05060. KEGG R01163.
- L-Histidine → NH3 + Urocanate in the cytosol. L-histidine ammonia-lyase (urocanate-forming) (EC 4.3.1.3), encoded by TEPIRE1_RS03925. KEGG R01168.
- H+ + 4-Imidazolone-5-propanoate ⇌ H2O + Urocanate in the cytosol. 4,5-Dihydro-4-oxo-5-imidazolepropanoate hydro-lyase (EC 4.2.1.49), encoded by TEPIRE1_RS03935. KEGG R02914.
- H2O + H+ + 4-Imidazolone-5-propanoate → N-Formimino-L-glutamate in the cytosol. 4-imidazolone-5-propanoate amidohydrolase (EC 3.5.2.7), encoded by TEPIRE1_RS03945. KEGG R02288.

Genes: TEPIRE1_RS03355, TEPIRE1_RS10160, TEPIRE1_RS03925, TEPIRE1_RS03350, TEPIRE1_RS03345, TEPIRE1_RS04365, TEPIRE1_RS05060, TEPIRE1_RS03375, TEPIRE1_RS03365, TEPIRE1_RS03945, TEPIRE1_RS03370, TEPIRE1_RS03935, TEPIRE1_RS03360, TEPIRE1_RS03940

Subsystem: Histidine metabolism